A KEGG organism pathway
Organism: Brucella melitensis M28 (Prokaryotes > Bacteria > Alphaproteobacteria > Brucella)
Projected from a reference pathway through KEGG orthologs, so not all of it need apply to this organism.
Only part of this genome's gene assignments is listed here.

## Interactions and regulation (reference wiring, genes placed by orthology)
  Sulfate/Thiosulfate is linked to the complex of cysA + cysW-1/cysW + BM28_A1343 [cysU] (relation type not given).
  Orthophosphate is linked to the complex of pstA + pstC + ptsS (relation type not given).
  Thiamine is linked to the complex of thiQ + thiP (relation type not given).
  Molybdate is linked to the complex of modB + modA (relation type not given).
  Lipoprotein is linked to lolD (relation type not given).
  Mannopine is linked to potA (relation type not given).
  Putrescine is linked to BM28_A1613 [potH] (relation type not given).
  Heme is linked to ccmB (relation type not given).
  Maltose/Maltodextrin is linked to BM28_A0248 [msmX]/BM28_B0655 [msmX] (relation type not given).
  Galactose oligosaccharide/Cyclomaltodextrin/Maltodextrin is linked to BM28_A0248 [msmX]/BM28_B0655 [msmX] (relation type not given).
  L-Valine/L-Leucine/L-Isoleucine is linked to the complex of BM28_B0929 [livF] + BM28_A1783 [livM]/BM28_B0027 [livM]/BM28_B0931 [livM] + BM28_A0013 [livK]/BM28_A1777 [livK]/BM28_B1156 [livK] (relation type not given).
  Melibiose/Raffinose/Isomaltotriose is linked to the complex of BM28_A0248 [msmX]/BM28_B0655 [msmX] + BM28_B0494 [msmG] + BM28_B0493 [msmF] (relation type not given).
  Mannitol/D-Sorbitol is linked to BM28_A0248 [msmX]/BM28_B0655 [msmX] (relation type not given).
  D-Methionine is linked to the complex of metN + BM28_B0936 [metI] (relation type not given).
  Sucrose/Maltose/alpha,alpha-Trehalose is linked to BM28_A0248 [msmX]/BM28_B0655 [msmX] (relation type not given).
  Oligopeptide is linked to BM28_B0508 [oppB] (relation type not given).
  Dipeptide/Heme/5-Aminolevulinate is linked to BM28_A1588 [dppF] (relation type not given).
  alpha,alpha-Trehalose/Maltose is linked to BM28_B0299 [thuF] (relation type not given).
  Nickel(2+) is linked to the complex of nikE + nikD + nikC + nikA (relation type not given).
  Cellobiose is linked to BM28_A0248 [msmX]/BM28_B0655 [msmX] (relation type not given).
  alpha-1,5-L-Arabinobiose/alpha-1,5-L-Arabinotriose/alpha-1,5-L-Arabinotetraose is linked to BM28_A0248 [msmX]/BM28_B0655 [msmX] (relation type not given).
  Chitobiose is linked to BM28_A0248 [msmX]/BM28_B0655 [msmX] (relation type not given).
  D-Glucose/D-Mannose is linked to the complex of BM28_A0248 [msmX]/BM28_B0655 [msmX] + BM28_B0656 [gtsC] (relation type not given).
  Adenosine/Inosine/Uridine is linked to the complex of BM28_B0010 [bmpA] + BM28_B0007 [nupC] + BM28_B0008 [nupB]/BM28_B0540 [nupB] (relation type not given).
  Zinc cation is linked to the complex of znuC + znuB (relation type not given).
  D-Xylose is linked to the complex of mglA/xylG + BM28_B1135 [xylH] (relation type not given).
  AI-2/D-Ribose/D-Xylose is linked to the complex of rbsA-4/BM28_A0553 [rbsA] + BM28_B0968 [rbsC] (relation type not given).
  Cobalt ion is linked to the complex of cbiM + cbiO (relation type not given).
  Nickel is linked to the complex of cbiM + cbiO (relation type not given).
  Erythritol is linked to BM28_B0826 [eryE] (relation type not given).
  Xylitol is linked to rbsC (relation type not given).
  sn-Glycerol 3-phosphate is linked to the complex of ugpE + ugpB (relation type not given).

## Genes
  BM28_B0929: Shikimate kinase [K01996]
  BM28_A1783: Bacterial inner-membrane translocator [K01998]
  BM28_B0027: inner-membrane translocator [K01998]
  BM28_B0931: inner-membrane translocator [K01998]
  BM28_A0013: extracellular ligand-binding receptor [K01999]
  BM28_A1777: Leu/Ile/Val-binding protein [K01999]
  BM28_B1156: conserved hypothetical protein [K01999]
  cbiO (BM28_A1380): cobalt/nickel transport system ATP-binding protein [K02006]
  cbiM (BM28_A1377): cobalt/nickel transport system permease protein [K02007]
  modB (BM28_B0091): molybdate transport system permease protein [K02018]
  modA (BM28_B0090): molybdate transport system substrate-binding protein [K02020]
  pstC (BM28_A2127): phosphate transport system permease protein [K02037]
  pstA (BM28_A2128): phosphate transport system permease protein [K02038]
  ptsS (BM28_A2126): phosphate transport system substrate-binding protein [K02040]
  cysA (BM28_A0118): sulfate/thiosulfate transport system ATP-binding protein [K02045; EC 7.3.2.3]
  BM28_A1343: Binding-protein-dependent transport systems inner membrane component [K02046]
  cysW-1 (BM28_A0117): sulfate/thiosulfate transport system permease protein [K02047]
  cysW (BM28_A1342): sulfate/thiosulfate transport system permease protein [K02047]
  thiQ (BM28_A1758): thiamine transport system ATP-binding protein [K02062; EC 7.6.2.15]
  thiP (BM28_A1757): thiamine transport system permease protein [K02063]
  metN (BM28_B0935): D-methionine transport system ATP-binding protein [K02071]
  BM28_B0936: D-methionine transport system permease metI [K02072]
  ccmB (BM28_A0099): heme exporter protein B [K02194]
  ccmD (BM28_A0101): heme exporter protein D [K02196]
  ugpB (BM28_B0625): sn-glycerol 3-phosphate transport system substrate-binding protein [K05813]
  ugpE (BM28_B0627): sn-glycerol 3-phosphate transport system permease protein [K05815]
  BM28_B0010: Adenine nucleotide translocator 1 [K07335]
  lolD (BM28_A0835): lipoprotein-releasing system ATP-binding protein [K09810; EC 7.6.2.-]
  ftsE (BM28_A1986): cell division transport system ATP-binding protein [K09812]
  znuB (BM28_B1102): zinc transport system permease protein [K09816]
  znuC (BM28_B1101): zinc transport system ATP-binding protein [K09817; EC 7.2.2.20]
  BM28_A0248: lactose transport ATP-binding protein lacK [K10112; EC 7.5.2.-]
  BM28_B0655: ATP/GTP-binding site motif A (P-loop) [K10112; EC 7.5.2.-]
  BM28_B0493: binding-protein-dependent transport systems inner membrane component [K10118]
  BM28_B0494: Maltose transport system permease protein MALG [K10119]
  BM28_B0299: binding-protein-dependent transport systems inner membrane component [K10237]
  BM28_B0968: monosaccharide-transporting ATPase [K10440]
  BM28_A0553: ribose transport system ATP-binding protein [K10441; EC 7.5.2.7]
  rbsA-4 (BM28_B0971): ribose transport system ATP-binding protein [K10441; EC 7.5.2.7]
  BM28_B1135: Bacterial inner-membrane translocator [K10544]
  mglA (BM28_B0257): D-xylose transport system ATP-binding protein [K10545; EC 7.5.2.10]
  xylG (BM28_B1134): D-xylose transport system ATP-binding protein [K10545; EC 7.5.2.10]
  BM28_B0904: monosaccharide-transporting ATPase [K10547]
  BM28_B0905: L-arabinose transport ATP-binding protein araG [K10548; EC 7.5.2.-]
  nikE (BM28_B0769): nickel transport system ATP-binding protein [K10824; EC 7.2.2.11]
  BM28_A1613: binding-protein-dependent transport systems inner membrane protein [K11075]
  potA (BM28_B1059): mannopine transport system ATP-binding protein [K11080]
  BM28_A1588: ATP/GTP-binding site motif A (P-loop) [K12372]
  BM28_A0008: oligopeptide transport system permease protein OPPB [K13894]
  BM28_B0508: conserved hypothetical protein [K15581]
  nikA (BM28_B0773): nickel transport system substrate-binding protein [K15584]
  nikC (BM28_B0771): nickel transport system permease protein [K15586]
  nikD (BM28_B0770): nickel transport system ATP-binding protein [K15587; EC 7.2.2.11]
  BM28_B0483: CydD, ABC transporter ATP-binding protein [K16013]
  BM28_B0826: Xylose import ATP-binding protein xylG [K17204]
  rbsC (BM28_A1636): putative xylitol transport system permease protein [K17206]
  BM28_B0656: conserved hypothetical protein [K17317]
  nosY (BM28_B0272): Cu-processing system permease protein [K19341]
  BM28_B0008: Bacterial inner-membrane translocator [K23535]
  BM28_B0540: Bacterial inner-membrane translocator [K23535]
  BM28_B0007: inner-membrane translocator [K23536]

Name of this pathway: ABC transporters - Brucella melitensis M28
KEGG pathway bmz02010
Class: Environmental Information Processing > Membrane transport
